One subsystem of AGORA2 Streptococcus agalactiae GB00965, a genome-scale metabolic model of Streptococcus agalactiae GB00965, version 2.01: 9 reactions and 14 genes.

1. 6-phospho-beta-galactosidase, EC 3.2.1.85
   H2O + Lactose 6-phosphate <-> 6-Phospho-D-galactose + beta D-glucose  (cytosol)
   Genes: WP_000169238.1 or SAG0373_RS0101315

2. galactose-6-phosphate isomerase, EC 5.3.1.26
   6-Phospho-D-galactose <-> D-Tagatose 6-phosphate  (cytosol)
   Genes: (SAG0373_RS0107695 or SAG0373_RS0101280) or (SAG0373_RS0107700 or SAG0373_RS0101285)

3. 2-dehydro-3-deoxy-6-phosphogalactonate aldolase, EC 4.1.2.21
   2-Dehydro-3-deoxy-D-galactonate 6-phosphate <-> Glyceraldehyde 3-phosphate + Pyruvate  (cytosol)
   Genes: SAG0373_RS0104425 or WP_000358072.1

4. Tagatose-bisphosphate aldolase, EC 4.1.2.40
   D-Tagatose 1,6-biphosphate <-> Dihydroxyacetone phosphate + Glyceraldehyde 3-phosphate  (cytosol)
   Genes: SAG0373_RS0107710 or SAG0373_RS0101295

5. Galactokinase, EC 2.7.1.6
   ATP + D-Galactose -> ADP + D-galactopyranose 1-phosphate + H+  (cytosol)

6. Galactose-1-Phosphate Uridylyltransferase, EC 2.7.7.10, 2.7.7.64
   D-galactopyranose 1-phosphate + H+ + UTP <-> Diphosphate + UDP-D-galactose(2-)  (cytosol)
   Genes: SAG0373_RS0108310

7. UDPglucose 4-Epimerase, EC 5.1.3.2
   UDPglucose <-> UDP-D-galactose(2-)  (cytosol)
   Genes: SAG0373_RS0107735

8. UDPglucose-Hexose-1-Phosphate Uridylyltransferase, EC 2.7.7.12
   D-galactopyranose 1-phosphate + UDPglucose <-> D-Glucose 1-phosphate + UDP-D-galactose(2-)  (cytosol)

9. UTP-Glucose-1-Phosphate Uridylyltransferase, EC 2.7.7.9
   D-Glucose 1-phosphate + H+ + UTP <-> Diphosphate + UDPglucose  (cytosol)
   Genes: galU [WP_000868271.1] or SAG0373_RS0103340

Genes: WP_000169238.1, SAG0373_RS0101315, SAG0373_RS0104425, WP_000358072.1, SAG0373_RS0107695, SAG0373_RS0101280, SAG0373_RS0107700, SAG0373_RS0101285, SAG0373_RS0108310, galU, SAG0373_RS0103340, SAG0373_RS0107710, SAG0373_RS0101295, SAG0373_RS0107735

Subsystem: Galactose metabolism